Cardiolipin Biosynthesis CL(10:0/15:1(11Z)/18:1(11Z)/29:0) (PW004977)

Organism: Saccharomyces cerevisiae S288C
Source: YMDB

Reactions of these enzymes among the pathway's metabolites
1. PA(10:0/15:1(11Z)) + Hydrogen Ion + Cytidine triphosphate => Pyrophosphate + CDP-DG(10:0/15:1(11Z)); enzyme: Phosphatidate cytidylyltransferase (CDS1), Phosphatidate cytidylyltransferase, mitochondrial (TAM41)
2. CDP-DG(10:0/15:1(11Z)) + Glycerol 3-phosphate => PGP(16:0/16:0) + Hydrogen Ion + Cytidine monophosphate; enzyme: CDP-diacylglycerol--glycerol-3-phosphate 3-phosphatidyltransferase (PGS1)
3. PGP(16:0/16:0) + water => phosphate + PG(16:0/16:0); enzyme: Phosphatidylglycerophosphatase GEP4, mitochondrial (GEP4)
4. PG(16:0/16:0) + CDP-DG(18:1(11Z)/29:0) => Cytidine monophosphate + Hydrogen Ion + CL(10:0/15:1(11Z)/18:1(11Z)/29:0); enzyme: Cardiolipin synthase (CRD1)
5. CL(10:0/15:1(11Z)/18:1(11Z)/29:0) => 1-MLCL(0:0/16:0/16:0/16:0); enzyme: Cld1p (N1P9W4)
6. 2-MLCL(16:0/16:0/16:0/0:0) => CL(10:0/15:1(11Z)/18:1(11Z)/29:0); enzyme: Taz1p (N1NWI7)

Proteins
Probable 1-acyl-sn-glycerol-3-phosphate acyltransferase (SLC1, YDL052C, P33333); Glycerol-3-phosphate O-acyltransferase 1 (GPT1, YBL011W, P32784); Glycerol-3-phosphate O-acyltransferase 2 (GPT2, YKR067W, P36148); Lysophospholipid acyltransferase (ALE1, YOR175C, Q08548); CDP-diacylglycerol--glycerol-3-phosphate 3-phosphatidyltransferase (PGS1, YCL004W, P25578); Phosphatidate cytidylyltransferase (CDS1, YBR029C, P38221); Cardiolipin synthase (CRD1, YDL142C, Q07560); Lipase 5 (TGL5, YOR081C, Q12043); Lipase 4 (TGL4, YKR089C, P36165); Phosphatidylglycerophosphatase GEP4, mitochondrial (GEP4, YHR100C, P38812); Taz1p (N1NWI7); Cld1p (N1P9W4); Mitochondrial distribution and morphology protein 35 (MDM35, YKL053C-A, O60200); Mitochondrial distribution and morphology protein 10 (MDM10, YAL010C, P18409); Maintenance of mitochondrial morphology protein 1 (MMM1, YLL006W, P41800); Mitochondrial distribution and morphology protein 34 (MDM34, YGL219C, P53083); Phosphatidate cytidylyltransferase, mitochondrial (TAM41, YGR046W, P53230); Protein UPS1, mitochondrial (UPS1, YLR193C, Q05776); Lysophosphatidic acid:oleoyl-CoA acyltransferase 1 (LOA1, YPR139C, Q06508); Mitochondrial distribution and morphology protein 12 (MDM12, YOL009C, Q92328)

Metabolites
Coenzyme A; Glycerol 3-phosphate; Pyrophosphate; LPA(16:0/0:0); Cytidine triphosphate; Palmityl-CoA; Dihydroxyacetone phosphate; Cytidine monophosphate; NADPH; NADP; hexadec-2-enoyl-CoA; palmitoyl-CoA; hydron; water; phosphate; PA(16:0/16:1(9Z)); CL(10:0/15:1(11Z)/18:1(11Z)/29:0); 1-MLCL(0:0/16:0/16:0/16:0); 2-MLCL(16:0/16:0/16:0/0:0); CDP-DG(10:0/15:1(11Z)); CDP-DG(18:1(11Z)/29:0); PA(10:0/15:1(11Z)); PGP(16:0/16:0); PG(16:0/16:0); Glycerone phosphate